4-hydroxy-2(1H)-quinolone biosynthesis in an organism or community that the file does not name
Subsystem of BY (cumbof/muODE), a genome-scale metabolic model of an organism or community that the file does not name. It holds 4 reactions and 2 genes.

1. chorismate pyruvate-lyase (amino-accepting; anthranilate-forming) (rxn00726_c0), EC 4.1.3.27
   NH3 + Chorismate => H2O + H+ + Pyruvate + Anthranilate  (cytosol)
   Genes: CM170637_1_3519

2. Anthranilate:CoA ligase (AMP-forming) (rxn00723_c0), EC 6.2.1.32
   ATP + CoA + Anthranilate => PPi + AMP + Anthranilyl-CoA  (cytosol)
   Genes: CM170637_1_458

3. Chorismate pyruvate-lyase (amino-accepting) (rxn00727_c0), EC 4.1.3.27
   L-Glutamine + Chorismate => H+ + Pyruvate + L-Glutamate + Anthranilate  (cytosol)
   Genes: CM170637_1_3519

4. N-Methylanthranilate:CoA ligase (AMP-forming) (rxn05125_c0), EC 6.2.1.32
   ATP + CoA + N-Methylanthranilate => PPi + AMP + N-Methylanthraniloyl-CoA  (cytosol)
   Genes: CM170637_1_458